photorespiration in an organism or community that the file does not name
Subsystem of Model Exported from COBRA Toolbox (emilpaulitz/PCM), a genome-scale metabolic model of an organism or community that the file does not name. It holds 7 reactions and 19 genes.

reaction | equation | compartment | EC | gene rule | PMID
R00342: (S)-malate:NAD+ oxidoreductase | NAD+ + Malate <=> NADH + Oxaloacetate + H+, proton | chloroplast | 1.1.1.37 | LOC125208839 or LOC125212835 | -
R03815: dihydrolipoylprotein:NAD+ oxidoreductase | NAD+ + (R)-N6-dihydrolipoyl-L-lysyl-(protein) <=> NADH + H+, proton + (R)-N6-lipoyl-L-lysyl-[protein] | chloroplast | 1.8.1.4 | (lcl_NC_062965.1_prot_XP_047958967.1_2335 or lcl_NC_062969.1_prot_XP_047942095.1_5475) and (lcl_NC_062966.1_prot_XP_047959510.1_4730 or lcl_NC_062966.1_prot_XP_047960175.1_4728 or lcl_NC_062967.1_prot_XP_047971728.1_5844) and At2g35370 and (lcl_NC_062969.1_prot_XP_047940408.1_6080 or lcl_NC_062970.1_prot_XP_047949759.1_4996) | -
R00945: 5,10-Methylenetetrahydrofolate:glycine hydroxymethyltransferase | H2O, water + Glycine + 5,10-Methylenetetrahydrofolate <=> Serine + 5,6,7,8-Tetrahydrofolate | chloroplast | 2.1.2.1 | LOC125211330 or LOC125213784 | -
t_Gl: glycerate transporter | Glycerate [chloroplast] <=> D-glycerate [cytosol] + photorespiration exchange constraint [chloroplast] | several | - | - | -
t_GA: glycolate transporter | Glycolate [chloroplast] <=> Glycolate [cytosol] + photorespiration exchange constraint [chloroplast] | several | - | - | -
RBO_h: RuBisCO | O2, oxygen + Ribulose 1,5-bisphosphate + 3 rubisco carboxylation/oxygenation constraint => 2 H+, proton + 3-Phosphoglycerate + 2-Phosphoglycolate | chloroplast | 4.1.1.39 | ((lcl_NC_062967.1_prot_XP_047970546.1_9495 or rbcL_GeneID:54110977_ribulose) and At1g67090) or ((lcl_NC_062967.1_prot_XP_047970546.1_9495 or rbcL_GeneID:54110977_ribulose) and At5g38410) or ((lcl_NC_062967.1_prot_XP_047970546.1_9495 or rbcL_GeneID:54110977_ribulose) and At5g38420) or ((lcl_NC_062967.1_prot_XP_047970546.1_9495 or rbcL_GeneID:54110977_ribulose) and At5g38430) | -
R01334: 2-phosphoglycolate phosphohydrolase | H2O, water + 2-Phosphoglycolate => Orthophosphate + Glycolate | chloroplast | 3.1.3.18 | lcl_NC_062965.1_prot_XP_047968738.1_3137 | -

Genes: LOC125208839, LOC125212835, LOC125211330, LOC125213784, lcl_NC_062965.1_prot_XP_047968738.1_3137, lcl_NC_062965.1_prot_XP_047958967.1_2335, lcl_NC_062969.1_prot_XP_047942095.1_5475, lcl_NC_062966.1_prot_XP_047959510.1_4730, lcl_NC_062966.1_prot_XP_047960175.1_4728, lcl_NC_062967.1_prot_XP_047971728.1_5844, At2g35370, lcl_NC_062969.1_prot_XP_047940408.1_6080, lcl_NC_062970.1_prot_XP_047949759.1_4996, lcl_NC_062967.1_prot_XP_047970546.1_9495, rbcL_GeneID:54110977_ribulose, At1g67090, At5g38410, At5g38420, At5g38430